AP022324 (sDiegoMart/coralme): Lysine metabolism
Organism: an organism or community that the file does not name
11 reactions and 8 genes.
The model file names no subsystems; reactions are grouped by the subsystem or pathway that their identifiers have in BiGG, VMH, KEGG or MetaCyc, so a group may be only a fragment of its pathway.

reaction | equation | compartment | EC | gene rule | PMID
PPD2CSPp spontaneous cyclization reaction | 6-Amino-2-oxohexanoate <-> H2O + Delta1-Piperideine-2-carboxylate | cytosol | - | G_PA_s0001 [PA_s0001] | -
5-aminopentanoate:2-oxoglutarate aminotransferase | 2-Oxoglutarate + 5-Aminopentanoate <-> L-Glutamate + 5-Oxopentanoate | cytosol | 2.6.1.48, 2.6.1.19, 2.6.1.22 | G_PA14_03450 [PPTS312_06930] | -
Glutarate-semialdehyde:NAD+ oxidoreductase | H2O + NAD+ + 5-Oxopentanoate -> 2 H+ + NADH + Glutarate | cytosol | 1.2.1.20, 1.2.1.16, 1.2.1.79 | G_PA14_03430 [PPTS312_06920] | -
Glutaryl-CoA synthetase | ATP + CoA + Glutarate -> ADP + Phosphate + Glutaryl-CoA | cytosol | 6.2.1.6 | - | -
Glutaryl-CoA dehydrogenase (citosol) | H+ + FAD + Glutaryl-CoA -> CO2 + FADH2 + Crotonoyl-CoA | cytosol | 1.3.8.6, 1.3.99.7 | G_PA14_05840 [PPTS312_06270] | -
L Pipecolateoxygen 1 6 oxidoreductase | O2 + L-Pipecolate -> Hydrogen peroxide + H+ + 2,3,4,5-Tetrahydropyridine-2-carboxylate | cytosol | 1.5.3.7 | G_PA14_51040 [PPTS312_03630] | -
AAPSAS | H2O + H+ + 2,3,4,5-Tetrahydropyridine-2-carboxylate <-> L 2 Aminoadipate 6 semialdehyde | cytosol | 1.2.1.31, 1.4.1.18 | G_PA_s0001 [PA_s0001] | -
L-aminoadipate-semialdehyde dehydrogenase (NADH) | H2O + NAD+ + L 2 Aminoadipate 6 semialdehyde -> 2 H+ + NADH + L 2 Aminoadipate | cytosol | 1.2.1.31, 1.2.1.3 | G_PA14_51050 [PPTS312_03640] | -
2 Oxoadipatelipoamde 2 oxidoreductase decarboxylating and acceptor succinylating | H+ + 2 Oxoadipate + Lipoamide -> CO2 + S-Glutaryldihydrolipoamide | cytosol | 1.2.4.2, 2.3.1.61 | G_PA14_44000 [PPTS312_38710] | -
Glutaryl CoAdihydrolipoamide S succinyltransferase | CoA + S-Glutaryldihydrolipoamide -> Dihydrolipoamide + Glutaryl-CoA | cytosol | 2.3.1.61, 1.2.4.2 | G_PA14_44010 [PPTS312_38720] | -
Cadaverine aminotranferase | 2-Oxoglutarate + 1,5-Diaminopentane -> L-Glutamate + H2O + H+ + Piperideine | cytosol | - | - | -

Genes: G_PA_s0001, G_PA14_51050, G_PA14_03450, G_PA14_44010, G_PA14_05840, G_PA14_51040, G_PA14_44000, G_PA14_03430